# Metabolic pathways - Limnohabitans sp. YIMB22184
KEGG pathway liy01100
Organism: Limnohabitans sp. YIMB22184 (Prokaryotes > Bacteria > Betaproteobacteria > Limnohabitans)
The steps and any description are KEGG's general ones. This genome's genes are matched to them by orthology.
Only part of this genome's gene assignments is listed here.
Class: Pathway map

## Citrate cycle, first carbon oxidation, oxaloacetate => 2-oxoglutarate (module M00010, complete in this genome)
1) Oxaloacetate + Acetyl-CoA <=> Citrate. Reaction R00351.
2) Citrate <=> Isocitrate. Citrate <=> cis-Aconitate + H2O (R01325, EC 4.2.1.3). Catalysed by aconitate hydratase 2 / 2-methylisocitrate dehydratase: acnB (ACHEXL_09535). Then: Isocitrate <=> cis-Aconitate + H2O (R01900, EC 4.2.1.3). Catalysed by aconitate hydratase 2 / 2-methylisocitrate dehydratase: acnB. Alternatively: Citrate <=> Isocitrate (R01324, EC 4.2.1.3). Catalysed by aconitate hydratase 2 / 2-methylisocitrate dehydratase: acnB.
3) Isocitrate <=> 2-Oxoglutarate. Reaction R01899 then R00268 or R00267 or R00709.

## Assimilatory nitrate reduction, nitrate => ammonia (module M00531, complete in this genome)
1) Nitrate <=> Nitrite. Reaction R00791 or R00794 or R00796 or R00798.
2) Nitrite <=> Ammonia. Ammonia + 3 NAD+ + 2 H2O <=> Nitrite + 3 NADH + 3 H+ (R00787, EC 1.7.1.4). Catalysed by nitrite reductase [NAD(P)H] large subunit: nirB (ACHEXL_08335). Alternatively: Ammonia + 3 NADP+ + 2 H2O <=> Nitrite + 3 NADPH + 3 H+ (R00789, EC 1.7.1.4). Catalysed by nitrite reductase [NAD(P)H] large subunit: nirB.

## Proline degradation, proline => glutamate (module M00970, complete in this genome)
1) L-Proline <=> (S)-1-Pyrroline-5-carboxylate. L-Proline + Quinone <=> (S)-1-Pyrroline-5-carboxylate + Hydroquinone (R01253, EC 1.5.5.2). Catalysed by RHH-type transcriptional regulator, proline utilization regulon repressor / proline dehydrogenase / delta 1-pyrroline-5-carboxylate dehydrogenase: putA (ACHEXL_13800).
2) (S)-1-Pyrroline-5-carboxylate <=> L-Glutamate 5-semialdehyde. L-Glutamate 5-semialdehyde <=> (S)-1-Pyrroline-5-carboxylate + H2O (R03314). Non-enzymatic.
3) L-Glutamate 5-semialdehyde <=> L-Glutamate. L-Glutamate 5-semialdehyde + NADP+ + H2O <=> L-Glutamate + NADPH + H+ (R13148, EC 1.2.1.88). Catalysed by RHH-type transcriptional regulator, proline utilization regulon repressor / proline dehydrogenase / delta 1-pyrroline-5-carboxylate dehydrogenase: putA.

## UDP-GlcNAc biosynthesis, prokaryotes, Fru-6P => UDP-GlcNAc (module M00909, complete in this genome)
1) D-Fructose 6-phosphate <=> D-Glucosamine 6-phosphate. Reaction R00768.
2) D-Glucosamine 6-phosphate <=> alpha-D-Glucosamine 1-phosphate. Reaction R02060.
3) alpha-D-Glucosamine 1-phosphate <=> N-Acetyl-alpha-D-glucosamine 1-phosphate. Acetyl-CoA + alpha-D-Glucosamine 1-phosphate <=> CoA + N-Acetyl-alpha-D-glucosamine 1-phosphate (R05332, EC 2.3.1.157). Catalysed by bifunctional UDP-N-acetylglucosamine pyrophosphorylase / glucosamine-1-phosphate N-acetyltransferase: glmU (ACHEXL_11275).
4) N-Acetyl-alpha-D-glucosamine 1-phosphate <=> UDP-N-acetyl-alpha-D-glucosamine. UTP + N-Acetyl-alpha-D-glucosamine 1-phosphate <=> Diphosphate + UDP-N-acetyl-alpha-D-glucosamine (R00416, EC 2.7.7.23). Catalysed by bifunctional UDP-N-acetylglucosamine pyrophosphorylase / glucosamine-1-phosphate N-acetyltransferase: glmU.

## Deoxyribonucleotide biosynthesis, ADP/GDP/CDP/UDP => dATP/dGTP/dCTP/dUTP (module M00053, partly present)
1) ADP <=> dADP. Reaction R02017.
2) dADP <=> dATP. ATP + dADP <=> ADP + dATP (R01137, EC 2.7.4.6). Catalysed by nucleoside-diphosphate kinase: ndk (ACHEXL_06700).
3) New starting compound: GDP <=> dGDP. Reaction R02019.
4) dGDP <=> dGTP. ATP + dGDP <=> ADP + dGTP (R01857, EC 2.7.4.6). Catalysed by nucleoside-diphosphate kinase: ndk.
5) New starting compound: CDP <=> dCDP. Reaction R02024.
6) dCDP <=> dCTP. ATP + dCDP <=> ADP + dCTP (R02326, EC 2.7.4.6). Catalysed by nucleoside-diphosphate kinase: ndk.
7) New starting compound: UDP <=> dUDP. Reaction R02018.
8) dUDP <=> dUTP. ATP + dUDP <=> ADP + dUTP (R02331, EC 2.7.4.6). Catalysed by nucleoside-diphosphate kinase: ndk.

## Guanine ribonucleotide biosynthesis, IMP => GDP,GTP (module M00050, partly present)
1) IMP <=> Xanthosine 5'-phosphate. Reaction R01130.
2) Xanthosine 5'-phosphate <=> GMP. ATP + Xanthosine 5'-phosphate + Ammonia <=> AMP + Diphosphate + GMP (R01230, EC 6.3.5.2). Catalysed by GMP synthase (glutamine-hydrolysing): guaA (ACHEXL_06905). Alternatively: ATP + Xanthosine 5'-phosphate + L-Glutamine + H2O <=> AMP + Diphosphate + GMP + L-Glutamate (R01231, EC 6.3.5.2). Catalysed by GMP synthase (glutamine-hydrolysing): guaA.
3) GMP <=> GDP. Reaction R00332.
4) GDP <=> GTP. ATP + GDP <=> ADP + GTP (R00330, EC 2.7.4.6). Catalysed by nucleoside-diphosphate kinase: ndk.

## Pyrimidine ribonucleotide biosynthesis, UMP => UDP/UTP,CDP/CTP (module M00052, partly present)
1) UMP <=> UDP. ATP + UMP <=> ADP + UDP (R00158, EC 2.7.4.22). Catalysed by uridylate kinase: pyrH (ACHEXL_07325).
2) UDP <=> UTP. ATP + UDP <=> ADP + UTP (R00156, EC 2.7.4.6). Catalysed by nucleoside-diphosphate kinase: ndk.
3) UTP <=> CTP. Reaction R00571 or R00573.
4) CTP <=> CDP. ATP + CDP <=> ADP + CTP (R00570, EC 2.7.4.6). Catalysed by nucleoside-diphosphate kinase: ndk.

## Glycine cleavage system (module M00621, partly present)
1) Glycine + Lipoylprotein <=> [Protein]-S8-aminomethyldihydrolipoyllysine + CO2. Reaction R03425.
2) [Protein]-S8-aminomethyldihydrolipoyllysine + Tetrahydrofolate <=> Dihydrolipoylprotein + 5,10-Methylenetetrahydrofolate + Ammonia (R04125, EC 2.1.2.10). Catalysed by glycine cleavage system T protein (aminomethyltransferase): gcvT (ACHEXL_07560).
3) Dihydrolipoylprotein <=> Lipoylprotein. Dihydrolipoylprotein + NAD+ <=> Lipoylprotein + NADH + H+ (R03815, EC 1.8.1.4). Catalysed by dihydrolipoyl dehydrogenase: lpdA (ACHEXL_06245), lpdA (ACHEXL_06745).
4) From the substrate of step 2: Glycine + Tetrahydrofolate <=> Ammonia + 5,10-Methylenetetrahydrofolate. Glycine + Tetrahydrofolate + NAD+ <=> 5,10-Methylenetetrahydrofolate + Ammonia + CO2 + NADH + H+ (R01221, EC 1.4.1.27). Catalysed by dihydrolipoyl dehydrogenase: lpdA; glycine cleavage system T protein (aminomethyltransferase): gcvT.

## Methionine degradation (module M00035, partly present)
1) L-Methionine <=> S-Adenosyl-L-methionine. Orthophosphate + Diphosphate + S-Adenosyl-L-methionine <=> ATP + L-Methionine + H2O (R00177, EC 2.5.1.6). Catalysed by S-adenosylmethionine synthetase: metK (ACHEXL_03420).
2) S-Adenosyl-L-methionine <=> S-Adenosyl-L-homocysteine. Reaction R04858.
3) S-Adenosyl-L-homocysteine <=> L-Homocysteine. S-Adenosyl-L-homocysteine + H2O <=> Adenosine + L-Homocysteine (R00192, EC 3.13.2.1). Catalysed by adenosylhomocysteinase: ahcY (ACHEXL_11520).
4) L-Serine + L-Homocysteine <=> L-Cystathionine. Reaction R01290.

## Arginine biosynthesis, ornithine => arginine (module M00844, partly present)
1) Carbamoyl phosphate + L-Ornithine <=> L-Citrulline. Carbamoyl phosphate + L-Ornithine <=> Orthophosphate + L-Citrulline (R01398, EC 2.1.3.3). Catalysed by ornithine carbamoyltransferase: argF (ACHEXL_09480).
2) L-Citrulline + L-Aspartate <=> N-(L-Arginino)succinate. ATP + L-Citrulline + L-Aspartate <=> AMP + Diphosphate + N-(L-Arginino)succinate (R01954, EC 6.3.4.5). Catalysed by argininosuccinate synthase: argG (ACHEXL_03290).
3) N-(L-Arginino)succinate <=> L-Arginine + Fumarate. Reaction R01086.

## Further reactions
- Acetyl-[acyl-carrier protein] + Malonyl-[acyl-carrier protein] <=> Acetoacetyl-[acp]. Acetyl-[acyl-carrier protein] + Malonyl-[acyl-carrier protein] <=> Acetoacetyl-[acp] + CO2 + Acyl-carrier protein (R04355, EC 2.3.1.179). Catalysed by 3-oxoacyl-[acyl-carrier-protein] synthase II: fabF (ACHEXL_09720).
- But-2-enoyl-[acyl-carrier protein] <=> Butyryl-[acp]. Butyryl-[acp] + NAD+ <=> But-2-enoyl-[acyl-carrier protein] + NADH + H+ (R04429, EC 1.3.1.9). Catalysed by enoyl-[acyl-carrier protein] reductase I: fabI (ACHEXL_06995).
- But-2-enoyl-[acyl-carrier protein] <=> Butyryl-[acp]. Butyryl-[acp] + NADP+ <=> But-2-enoyl-[acyl-carrier protein] + NADPH + H+ (R04430, EC 1.3.1.10). Catalysed by enoyl-[acyl-carrier protein] reductase I: fabI.
- Butyryl-[acp] + Malonyl-[acyl-carrier protein] <=> 3-Oxohexanoyl-[acp]. Butyryl-[acp] + Malonyl-[acyl-carrier protein] <=> 3-Oxohexanoyl-[acp] + CO2 + Acyl-carrier protein (R04952, EC 2.3.1.179). Catalysed by 3-oxoacyl-[acyl-carrier-protein] synthase II: fabF.
- trans-Hex-2-enoyl-[acp] <=> Hexanoyl-[acp]. Hexanoyl-[acp] + NAD+ <=> trans-Hex-2-enoyl-[acp] + NADH + H+ (R04955, EC 1.3.1.9). Catalysed by enoyl-[acyl-carrier protein] reductase I: fabI.
- trans-Hex-2-enoyl-[acp] <=> Hexanoyl-[acp]. Hexanoyl-[acp] + NADP+ <=> trans-Hex-2-enoyl-[acp] + NADPH + H+ (R04956, EC 1.3.1.10). Catalysed by enoyl-[acyl-carrier protein] reductase I: fabI.
- Hexanoyl-[acp] + Malonyl-[acyl-carrier protein] <=> 3-Oxooctanoyl-[acp]. Hexanoyl-[acp] + Malonyl-[acyl-carrier protein] <=> 3-Oxooctanoyl-[acp] + CO2 + Acyl-carrier protein (R04957, EC 2.3.1.179). Catalysed by 3-oxoacyl-[acyl-carrier-protein] synthase II: fabF.
- trans-Oct-2-enoyl-[acp] <=> Octanoyl-[acp]. Octanoyl-[acp] + NAD+ <=> trans-Oct-2-enoyl-[acp] + NADH + H+ (R04958, EC 1.3.1.9). Catalysed by enoyl-[acyl-carrier protein] reductase I: fabI.
- trans-Oct-2-enoyl-[acp] <=> Octanoyl-[acp]. Octanoyl-[acp] + NADP+ <=> trans-Oct-2-enoyl-[acp] + NADPH + H+ (R04959, EC 1.3.1.10). Catalysed by enoyl-[acyl-carrier protein] reductase I: fabI.
- Octanoyl-[acp] + Malonyl-[acyl-carrier protein] <=> 3-Oxodecanoyl-[acp]. Octanoyl-[acp] + Malonyl-[acyl-carrier protein] <=> 3-Oxodecanoyl-[acp] + CO2 + Acyl-carrier protein (R04960, EC 2.3.1.179). Catalysed by 3-oxoacyl-[acyl-carrier-protein] synthase II: fabF.
- trans-Dec-2-enoyl-[acp] <=> Decanoyl-[acp]. Decanoyl-[acp] + NAD+ <=> trans-Dec-2-enoyl-[acp] + NADH + H+ (R04961, EC 1.3.1.9). Catalysed by enoyl-[acyl-carrier protein] reductase I: fabI.
- trans-Dec-2-enoyl-[acp] <=> Decanoyl-[acp]. Decanoyl-[acp] + NADP+ <=> trans-Dec-2-enoyl-[acp] + NADPH + H+ (R04962, EC 1.3.1.10). Catalysed by enoyl-[acyl-carrier protein] reductase I: fabI.
- Decanoyl-[acp] + Malonyl-[acyl-carrier protein] <=> 3-Oxododecanoyl-[acp]. Decanoyl-[acp] + Malonyl-[acyl-carrier protein] <=> 3-Oxododecanoyl-[acp] + CO2 + Acyl-carrier protein (R04963, EC 2.3.1.179). Catalysed by 3-oxoacyl-[acyl-carrier-protein] synthase II: fabF.
- trans-Dodec-2-enoyl-[acp] <=> Dodecanoyl-[acyl-carrier protein]. Dodecanoyl-[acyl-carrier protein] + NAD+ <=> trans-Dodec-2-enoyl-[acp] + NADH + H+ (R04724, EC 1.3.1.9). Catalysed by enoyl-[acyl-carrier protein] reductase I: fabI.
- trans-Dodec-2-enoyl-[acp] <=> Dodecanoyl-[acyl-carrier protein]. Dodecanoyl-[acyl-carrier protein] + NADP+ <=> trans-Dodec-2-enoyl-[acp] + NADPH + H+ (R04725, EC 1.3.1.10). Catalysed by enoyl-[acyl-carrier protein] reductase I: fabI.
- Dodecanoyl-[acyl-carrier protein] + Malonyl-[acyl-carrier protein] <=> 3-Oxotetradecanoyl-[acp]. Dodecanoyl-[acyl-carrier protein] + Malonyl-[acyl-carrier protein] <=> 3-Oxotetradecanoyl-[acp] + CO2 + Acyl-carrier protein (R04726, EC 2.3.1.179). Catalysed by 3-oxoacyl-[acyl-carrier-protein] synthase II: fabF.
- trans-Tetradec-2-enoyl-[acp] <=> Tetradecanoyl-[acp]. Tetradecanoyl-[acp] + NAD+ <=> trans-Tetradec-2-enoyl-[acp] + NADH + H+ (R04966, EC 1.3.1.9). Catalysed by enoyl-[acyl-carrier protein] reductase I: fabI.
- trans-Tetradec-2-enoyl-[acp] <=> Tetradecanoyl-[acp]. Tetradecanoyl-[acp] + NADP+ <=> trans-Tetradec-2-enoyl-[acp] + NADPH + H+ (R04967, EC 1.3.1.10). Catalysed by enoyl-[acyl-carrier protein] reductase I: fabI.
- Tetradecanoyl-[acp] + Malonyl-[acyl-carrier protein] <=> 3-Oxohexadecanoyl-[acp]. Tetradecanoyl-[acp] + Malonyl-[acyl-carrier protein] <=> 3-Oxohexadecanoyl-[acp] + CO2 + Acyl-carrier protein (R04968, EC 2.3.1.179). Catalysed by 3-oxoacyl-[acyl-carrier-protein] synthase II: fabF.
- trans-Hexadec-2-enoyl-[acp] <=> Hexadecanoyl-[acp]. Hexadecanoyl-[acp] + NAD+ <=> trans-Hexadec-2-enoyl-[acp] + NADH + H+ (R04969, EC 1.3.1.9). Catalysed by enoyl-[acyl-carrier protein] reductase I: fabI.
- trans-Hexadec-2-enoyl-[acp] <=> Hexadecanoyl-[acp]. Hexadecanoyl-[acp] + NADP+ <=> trans-Hexadec-2-enoyl-[acp] + NADPH + H+ (R04970, EC 1.3.1.10). Catalysed by enoyl-[acyl-carrier protein] reductase I: fabI.
- Acetyl-CoA <=> Malonyl-CoA. ATP + Acetyl-CoA + HCO3- <=> ADP + Orthophosphate + Malonyl-CoA (R00742, EC 6.4.1.2). Catalysed by acetyl-CoA carboxylase, biotin carboxylase subunit: accC (ACHEXL_11005); acetyl-CoA carboxylase carboxyl transferase subunit beta: accD (ACHEXL_09640).
- (R)-Methylmalonyl-CoA <=> Succinyl-CoA (R00833, EC 5.4.99.2). Catalysed by methylmalonyl-CoA mutase: scpA (ACHEXL_04245).
- Fumarate <=> (S)-Malate. (S)-Malate <=> Fumarate + H2O (R01082, EC 4.2.1.2). Catalysed by fumarate hydratase, class II: fumC (ACHEXL_06105).
- Succinate <=> Succinyl-CoA. ATP + Succinate + CoA <=> ADP + Orthophosphate + Succinyl-CoA (R00405, EC 6.2.1.5). Catalysed by succinyl-CoA synthetase alpha subunit: sucD (ACHEXL_13735); succinyl-CoA synthetase beta subunit: sucC (ACHEXL_13740).
- 2-Oxoglutarate <=> L-Glutamate. L-Glutamate + NADP+ + H2O <=> 2-Oxoglutarate + Ammonia + NADPH + H+ (R00248, EC 1.4.1.4). Catalysed by glutamate dehydrogenase (NADP+): gdhA (ACHEXL_00260).
- 3-Phospho-D-glyceroyl phosphate <=> D-Glyceraldehyde 3-phosphate. D-Glyceraldehyde 3-phosphate + Orthophosphate + NAD+ <=> 3-Phospho-D-glyceroyl phosphate + NADH + H+ (R01061, EC 1.2.1.12). Catalysed by glyceraldehyde 3-phosphate dehydrogenase (phosphorylating): gap (ACHEXL_13820).
- 5'-Phosphoribosyl-N-formylglycinamide <=> 2-(Formamido)-N1-(5'-phosphoribosyl)acetamidine. ATP + 5'-Phosphoribosyl-N-formylglycinamide + L-Glutamine + H2O <=> ADP + Orthophosphate + 2-(Formamido)-N1-(5'-phosphoribosyl)acetamidine + L-Glutamate (R04463, EC 6.3.5.3). Catalysed by phosphoribosylformylglycinamidine synthase: purL (ACHEXL_06545).
- 2-(Formamido)-N1-(5'-phosphoribosyl)acetamidine <=> Aminoimidazole ribotide. ATP + 2-(Formamido)-N1-(5'-phosphoribosyl)acetamidine <=> ADP + Orthophosphate + Aminoimidazole ribotide (R04208, EC 6.3.3.1). Catalysed by phosphoribosylformylglycinamidine cyclo-ligase: purM (ACHEXL_09450).
- 1-(5'-Phosphoribosyl)-5-amino-4-imidazolecarboxamide <=> 1-(5'-Phosphoribosyl)-5-formamido-4-imidazolecarboxamide. 10-Formyltetrahydrofolate + 1-(5'-Phosphoribosyl)-5-amino-4-imidazolecarboxamide <=> Tetrahydrofolate + 1-(5'-Phosphoribosyl)-5-formamido-4-imidazolecarboxamide (R04560, EC 2.1.2.3). Catalysed by phosphoribosylaminoimidazolecarboxamide formyltransferase / IMP cyclohydrolase: purH (ACHEXL_10755).
- 1-(5'-Phosphoribosyl)-5-formamido-4-imidazolecarboxamide <=> IMP. IMP + H2O <=> 1-(5'-Phosphoribosyl)-5-formamido-4-imidazolecarboxamide (R01127, EC 3.5.4.10). Catalysed by phosphoribosylaminoimidazolecarboxamide formyltransferase / IMP cyclohydrolase: purH.
- Pyruvate <=> (S)-2-Acetolactate. (S)-2-Acetolactate + CO2 <=> 2 Pyruvate (R00226, EC 2.2.1.6). Catalysed by acetolactate synthase I/II/III large subunit: ACHEXL_04160; acetolactate synthase I/III small subunit: ilvN (ACHEXL_04165).
- 2-Oxobutanoate <=> (S)-2-Aceto-2-hydroxybutanoate. Pyruvate + 2-Oxobutanoate <=> (S)-2-Aceto-2-hydroxybutanoate + CO2 (R08648, EC 2.2.1.6). Catalysed by acetolactate synthase I/II/III large subunit: ACHEXL_04160; acetolactate synthase I/III small subunit: ilvN.
- 3-Phospho-D-glycerate <=> 2-Phospho-D-glycerate. 2-Phospho-D-glycerate <=> 3-Phospho-D-glycerate (R01518, EC 5.4.2.11). Catalysed by 2,3-bisphosphoglycerate-dependent phosphoglycerate mutase: gpmA (ACHEXL_02115).
- Phosphoenolpyruvate <=> Pyruvate. ATP + Pyruvate <=> ADP + Phosphoenolpyruvate (R00200, EC 2.7.1.40). Catalysed by pyruvate kinase: pyk (ACHEXL_00160).
- 3-(Imidazol-4-yl)-2-oxopropyl phosphate <=> L-Histidinol phosphate. L-Histidinol phosphate + 2-Oxoglutarate <=> 3-(Imidazol-4-yl)-2-oxopropyl phosphate + L-Glutamate (R03243, EC 2.6.1.9). Catalysed by histidinol-phosphate aminotransferase: hisC (ACHEXL_01575).
- L-Histidinol <=> L-Histidinal. L-Histidinol + NAD+ <=> L-Histidinal + NADH + H+ (R03012, EC 1.1.1.23). Catalysed by histidinol dehydrogenase: hisD (ACHEXL_01570).
- L-Histidinal <=> L-Histidine. L-Histidinal + H2O + NAD+ <=> L-Histidine + NADH + H+ (R01163, EC 1.1.1.23). Catalysed by histidinol dehydrogenase: hisD.
- L-Glutamate <=> L-Glutamyl-tRNA(Glu). tRNA(Glu) + L-Glutamate + ATP <=> L-Glutamyl-tRNA(Glu) + Diphosphate + AMP (R05578, EC 6.1.1.17). Catalysed by glutamyl-tRNA synthetase: gltX (ACHEXL_03335).
- L-Glutamyl-tRNA(Glu) <=> (S)-4-Amino-5-oxopentanoate. L-Glutamyl-tRNA(Glu) + NADPH + H+ <=> (S)-4-Amino-5-oxopentanoate + tRNA(Glu) + NADP+ (R04109, EC 1.2.1.70). Catalysed by glutamyl-tRNA reductase: hemA (ACHEXL_01920).
- Malonyl-[acp] methyl ester <=> 3-Ketoglutaryl-[acp] methyl ester. Malonyl-[acp] methyl ester + Malonyl-[acyl-carrier protein] <=> 3-Ketoglutaryl-[acp] methyl ester + CO2 + Acyl-carrier protein (R10115, EC 2.3.1.179). Catalysed by 3-oxoacyl-[acyl-carrier-protein] synthase II: fabF.
- Enoylglutaryl-[acp] methyl ester <=> Glutaryl-[acp] methyl ester. Enoylglutaryl-[acp] methyl ester + NADPH + H+ <=> Glutaryl-[acp] methyl ester + NADP+ (R10118, EC 1.3.1.10). Catalysed by enoyl-[acyl-carrier protein] reductase I: fabI.
- Glutaryl-[acp] methyl ester <=> 3-Ketopimeloyl-[acp] methyl ester. Glutaryl-[acp] methyl ester + Malonyl-[acyl-carrier protein] <=> 3-Ketopimeloyl-[acp] methyl ester + CO2 + Acyl-carrier protein (R10119, EC 2.3.1.179). Catalysed by 3-oxoacyl-[acyl-carrier-protein] synthase II: fabF.
- Enoylpimeloyl-[acp] methyl ester <=> Pimeloyl-[acyl-carrier protein] methyl ester. Enoylpimeloyl-[acp] methyl ester + NADPH + H+ <=> Pimeloyl-[acyl-carrier protein] methyl ester + NADP+ (R10122, EC 1.3.1.10). Catalysed by enoyl-[acyl-carrier protein] reductase I: fabI.
- GTP <=> 2,5-Diamino-6-(5-phospho-D-ribosylamino)pyrimidin-4(3H)-one. GTP + 4 H2O <=> Formate + 2,5-Diamino-6-(5-phospho-D-ribosylamino)pyrimidin-4(3H)-one + 2 Orthophosphate (R00425, EC 3.5.4.25). Catalysed by 3,4-dihydroxy 2-butanone 4-phosphate synthase / GTP cyclohydrolase II: ribBA (ACHEXL_07375).
- D-Ribulose 5-phosphate <=> L-3,4-Dihydroxybutan-2-one 4-phosphate. D-Ribulose 5-phosphate <=> L-3,4-Dihydroxybutan-2-one 4-phosphate + Formate (R07281, EC 4.1.99.12). Catalysed by 3,4-dihydroxy 2-butanone 4-phosphate synthase / GTP cyclohydrolase II: ribBA.
- Thiamin monophosphate <=> Thiamin diphosphate. ATP + Thiamin monophosphate <=> ADP + Thiamin diphosphate (R00617, EC 2.7.4.16). Catalysed by thiamine-monophosphate kinase: thiL (ACHEXL_11920).
- (2S,4S)-4-Hydroxy-2,3,4,5-tetrahydrodipicolinate <=> 2,3,4,5-Tetrahydrodipicolinate. 2,3,4,5-Tetrahydrodipicolinate + NAD+ + H2O <=> (2S,4S)-4-Hydroxy-2,3,4,5-tetrahydrodipicolinate + NADH + H+ (R04198, EC 1.17.1.8). Catalysed by 4-hydroxy-tetrahydrodipicolinate reductase: dapB (ACHEXL_00415).
- (2S,4S)-4-Hydroxy-2,3,4,5-tetrahydrodipicolinate <=> 2,3,4,5-Tetrahydrodipicolinate. 2,3,4,5-Tetrahydrodipicolinate + NADP+ + H2O <=> (2S,4S)-4-Hydroxy-2,3,4,5-tetrahydrodipicolinate + NADPH + H+ (R04199, EC 1.17.1.8). Catalysed by 4-hydroxy-tetrahydrodipicolinate reductase: dapB.
- 2,3,4,5-Tetrahydrodipicolinate <=> N-Succinyl-2-L-amino-6-oxoheptanedioate. Succinyl-CoA + 2,3,4,5-Tetrahydrodipicolinate + H2O <=> CoA + N-Succinyl-2-L-amino-6-oxoheptanedioate (R04365, EC 2.3.1.117). Catalysed by 2,3,4,5-tetrahydropyridine-2,6-dicarboxylate N-succinyltransferase: dapD (ACHEXL_13440).
- (Z)-But-2-ene-1,2,3-tricarboxylate <=> (2S,3R)-3-Hydroxybutane-1,2,3-tricarboxylate. (2S,3R)-3-Hydroxybutane-1,2,3-tricarboxylate <=> (Z)-But-2-ene-1,2,3-tricarboxylate + H2O (R04425, EC 4.2.1.99). Catalysed by aconitate hydratase 2 / 2-methylisocitrate dehydratase: acnB.
- (2S,3R)-3-Hydroxybutane-1,2,3-tricarboxylate <=> Succinate. (2S,3R)-3-Hydroxybutane-1,2,3-tricarboxylate <=> Pyruvate + Succinate (R00409, EC 4.1.3.30). Catalysed by isocitrate/methylisocitrate lyase: aceA (ACHEXL_05840).
- Enzyme N6-(dihydrolipoyl)lysine <=> Enzyme N6-(lipoyl)lysine. Enzyme N6-(dihydrolipoyl)lysine + NAD+ <=> Enzyme N6-(lipoyl)lysine + NADH + H+ (R07618, EC 1.8.1.4). Catalysed by dihydrolipoyl dehydrogenase: lpdA.
- N-Acetyl-L-glutamate <=> N-Acetyl-L-glutamate 5-phosphate. ATP + N-Acetyl-L-glutamate <=> ADP + N-Acetyl-L-glutamate 5-phosphate (R02649, EC 2.7.2.8). Catalysed by acetylglutamate kinase: argB (ACHEXL_00940).
- Anthraniloyl-CoA <=> 2-Methylquinolin-4-ol. Anthraniloyl-CoA + 2 Malonyl-CoA <=> 2-Methylquinolin-4-ol + 3 CO2 + 3 CoA (R12049, EC 2.3.1.-). Catalysed by acyl carrier protein: acpP (ACHEXL_09725).
- 7-Carboxy-7-carbaguanine <=> 7-Cyano-7-carbaguanine. 2 ATP + Ammonia + 7-Carboxy-7-carbaguanine <=> 2 AMP + 2 Diphosphate + 7-Cyano-7-carbaguanine (R09978, EC 6.3.4.20). Catalysed by 7-cyano-7-deazaguanine synthase: queC (ACHEXL_13675).
- 2-Dehydro-3-deoxy-D-arabino-heptonate 7-phosphate <=> 3-Dehydroquinate. 2-Dehydro-3-deoxy-D-arabino-heptonate 7-phosphate <=> 3-Dehydroquinate + Orthophosphate (R03083, EC 4.2.3.4). Catalysed by 3-dehydroquinate synthase: aroB (ACHEXL_01460).
- 10-Formyltetrahydrofolate <=> 5,10-Methenyltetrahydrofolate. 5,10-Methenyltetrahydrofolate + H2O <=> 10-Formyltetrahydrofolate + H+ (R01655, EC 3.5.4.9). Catalysed by methylenetetrahydrofolate dehydrogenase (NADP+) / methenyltetrahydrofolate cyclohydrolase: folD (ACHEXL_06220).
- 5,10-Methenyltetrahydrofolate <=> 5,10-Methylenetetrahydrofolate. 5,10-Methylenetetrahydrofolate + NADP+ <=> 5,10-Methenyltetrahydrofolate + NADPH (R01220, EC 1.5.1.5). Catalysed by methylenetetrahydrofolate dehydrogenase (NADP+) / methenyltetrahydrofolate cyclohydrolase: folD.
- Pyridoxine phosphate <=> Pyridoxal phosphate. Pyridoxine phosphate + Oxygen <=> Hydrogen peroxide + Pyridoxal phosphate (R00278, EC 1.4.3.5). Catalysed by pyridoxamine 5'-phosphate oxidase: pdxH (ACHEXL_03560).
- L-Glutamine <=> Carbamoyl phosphate. 2 ATP + L-Glutamine + HCO3- + H2O <=> 2 ADP + Orthophosphate + L-Glutamate + Carbamoyl phosphate (R00575, EC 6.3.5.5). Catalysed by carbamoyl-phosphate synthase large subunit: carB (ACHEXL_07250).
- Orotate + 5-Phospho-alpha-D-ribose 1-diphosphate <=> Orotidine 5'-phosphate. Orotidine 5'-phosphate + Diphosphate <=> Orotate + 5-Phospho-alpha-D-ribose 1-diphosphate (R01870, EC 2.4.2.10). Catalysed by orotate phosphoribosyltransferase: pyrE (ACHEXL_12475).
- Isocitrate <=> Glyoxylate. Isocitrate <=> Succinate + Glyoxylate (R00479, EC 4.1.3.1). Catalysed by isocitrate/methylisocitrate lyase: aceA.
- L-Threonine <=> 2-Oxobutanoate. L-Threonine <=> 2-Oxobutanoate + Ammonia (R00996, EC 4.3.1.19). Catalysed by threonine dehydratase: ilvA (ACHEXL_01185).
- dTMP <=> dTDP. ATP + dTMP <=> ADP + dTDP (R02094, EC 2.7.4.9). Catalysed by dTMP kinase: tmk (ACHEXL_06365).
- dTDP <=> dTTP. ATP + dTDP <=> ADP + dTTP (R02093, EC 2.7.4.6). Catalysed by nucleoside-diphosphate kinase: ndk.
- Chorismate <=> Anthranilate. Chorismate + Ammonia <=> Anthranilate + Pyruvate + H2O (R00985, EC 4.1.3.27). Catalysed by anthranilate synthase component I: trpE (ACHEXL_11900).
- Chorismate <=> Anthranilate. Chorismate + L-Glutamine <=> Anthranilate + Pyruvate + L-Glutamate (R00986, EC 4.1.3.27). Catalysed by anthranilate synthase component I: trpE.
- L-Tyrosine <=> 3-(4-Hydroxyphenyl)pyruvate. L-Tyrosine + 2-Oxoglutarate <=> 3-(4-Hydroxyphenyl)pyruvate + L-Glutamate (R00734, EC 2.6.1.9). Catalysed by histidinol-phosphate aminotransferase: hisC.
- L-Serine <=> Pyruvate. L-Serine <=> Pyruvate + Ammonia (R00220, EC 4.3.1.19). Catalysed by threonine dehydratase: ilvA.
- L-Glutamate + L-Cysteine <=> gamma-L-Glutamyl-L-cysteine. ATP + L-Glutamate + L-Cysteine <=> ADP + Orthophosphate + gamma-L-Glutamyl-L-cysteine (R00894, EC 6.3.2.2). Catalysed by glutamate---cysteine ligase: gshA (ACHEXL_00450).
- ADP <=> ATP. ATP + NDP <=> ADP + Nucleoside triphosphate (R00331, EC 2.7.4.6). Catalysed by nucleoside-diphosphate kinase: ndk.
- Sulfate <=> Adenylyl sulfate. ATP + Sulfate <=> Diphosphate + Adenylyl sulfate (R00529, EC 2.7.7.4). Catalysed by sulfate adenylyltransferase subunit 2: cysD (ACHEXL_04380).
- (R)-2-Methylmalate <=> 2-Methylmaleate. (R)-2-Methylmalate <=> 2-Methylmaleate + H2O (R03896, EC 4.2.1.35). Catalysed by 3-isopropylmalate/(R)-2-methylmalate dehydratase small subunit: leuD (ACHEXL_09600).
- 2-Methylmaleate <=> D-erythro-3-Methylmalate. 2-Methylmaleate + H2O <=> D-erythro-3-Methylmalate (R03898, EC 4.2.1.35). Catalysed by 3-isopropylmalate/(R)-2-methylmalate dehydratase small subunit: leuD.
- D-erythro-3-Methylmalate <=> 2-Oxobutanoate. 2-Oxobutanoate + CO2 + NADH + H+ <=> D-erythro-3-Methylmalate + NAD+ (R00994, EC 1.1.1.85). Catalysed by 3-isopropylmalate dehydrogenase: leuB (ACHEXL_09605).
- UDP-alpha-D-galactose <=> UDP-glucose. UDP-glucose <=> UDP-alpha-D-galactose (R00291, EC 5.1.3.2). Catalysed by UDP-glucose 4-epimerase: galE (ACHEXL_03485).
- Phenylpyruvate <=> L-Phenylalanine. L-Phenylalanine + 2-Oxoglutarate <=> Phenylpyruvate + L-Glutamate (R00694, EC 2.6.1.9). Catalysed by histidinol-phosphate aminotransferase: hisC.
- alpha-Isopropylmalate <=> 2-Isopropylmaleate + H2O (R03968, EC 4.2.1.33). Catalysed by 3-isopropylmalate/(R)-2-methylmalate dehydratase small subunit: leuD.
- (2R,3S)-3-Isopropylmalate <=> 2-Isopropylmaleate + H2O (R04001, EC 4.2.1.33). Catalysed by 3-isopropylmalate/(R)-2-methylmalate dehydratase small subunit: leuD.
- (2R,3S)-3-Isopropylmalate <=> (2S)-2-Isopropyl-3-oxosuccinate. (2R,3S)-3-Isopropylmalate + NAD+ <=> (2S)-2-Isopropyl-3-oxosuccinate + NADH + H+ (R04426, EC 1.1.1.85). Catalysed by 3-isopropylmalate dehydrogenase: leuB.
- O-Acetyl-L-serine + Hydrogen sulfide <=> L-Cysteine. O-Acetyl-L-serine + Hydrogen sulfide <=> L-Cysteine + Acetate (R00897, EC 2.5.1.47). Catalysed by cysteine synthase: cysK (ACHEXL_11200).
- Ubiquinone + NADH + H+ => Ubiquinol + NAD+. Ubiquinone + NADH + H+ + 4 H+ <=> Ubiquinol + NAD+ + 4 H+ (R11945, EC 7.1.1.2). Catalysed by NADH-quinone oxidoreductase subunit F: nuoF (ACHEXL_08080); NADH-quinone oxidoreductase subunit H: nuoH (ACHEXL_08070); NADH-quinone oxidoreductase subunit I: nuoI (ACHEXL_08065); NADH-quinone oxidoreductase subunit K: nuoK (ACHEXL_08055); NADH-quinone oxidoreductase subunit L: nuoL (ACHEXL_08050).
- 2-Oxoadipate <=> Glutaryl-CoA. 2-Oxoadipate + CoA + NAD+ <=> Glutaryl-CoA + CO2 + NADH + H+ (R01933, EC 1.2.1.-). Catalysed by dihydrolipoyl dehydrogenase: lpdA; 2-oxoglutarate dehydrogenase E2 component (dihydrolipoamide succinyltransferase): odhB (ACHEXL_06750).
- Malonyl-[acyl-carrier protein] + Hexadecanoyl-[acp] <=> 3-Oxostearoyl-[acp]. Hexadecanoyl-[acp] + Malonyl-[acyl-carrier protein] <=> 3-Oxostearoyl-[acp] + Acyl-carrier protein + CO2 (R07762, EC 2.3.1.179). Catalysed by 3-oxoacyl-[acyl-carrier-protein] synthase II: fabF.
- (2E)-Octadecenoyl-[acp] <=> Octadecanoyl-[acyl-carrier protein]. (2E)-Octadecenoyl-[acp] + NADH + H+ <=> Octadecanoyl-[acyl-carrier protein] + NAD+ (R07765, EC 1.3.1.9). Catalysed by enoyl-[acyl-carrier protein] reductase I: fabI.
- Poly-beta-hydroxybutyrate <=> (R)-3-((R)-3-Hydroxybutanoyloxy)butanoate. Poly-beta-hydroxybutyrate + H2O <=> Poly[(R)-3-hydroxybutanoate]x + (R)-3-((R)-3-Hydroxybutanoyloxy)butanoate (R05118, EC 3.1.1.75). Catalysed by poly(3-hydroxybutyrate) depolymerase: phaZ (ACHEXL_04275).
- L-Glutamate <=> L-Glutamine. L-Glutamine + H2O <=> L-Glutamate + Ammonia (R00256, EC 6.3.5.5). Catalysed by carbamoyl-phosphate synthase large subunit: carB.
- L-Glutamate <=> (S)-1-Pyrroline-5-carboxylate. (S)-1-Pyrroline-5-carboxylate + NAD+ + 2 H2O <=> L-Glutamate + NADH + H+ (R00707, EC 1.2.1.88). Catalysed by RHH-type transcriptional regulator, proline utilization regulon repressor / proline dehydrogenase / delta 1-pyrroline-5-carboxylate dehydrogenase: putA.
- L-erythro-4-Hydroxyglutamate <=> L-1-Pyrroline-3-hydroxy-5-carboxylate. L-1-Pyrroline-3-hydroxy-5-carboxylate + NAD+ + 2 H2O <=> L-erythro-4-Hydroxyglutamate + NADH + H+ (R04444, EC 1.2.1.88). Catalysed by RHH-type transcriptional regulator, proline utilization regulon repressor / proline dehydrogenase / delta 1-pyrroline-5-carboxylate dehydrogenase: putA.
- L-erythro-4-Hydroxyglutamate <=> L-1-Pyrroline-3-hydroxy-5-carboxylate. L-1-Pyrroline-3-hydroxy-5-carboxylate + NADP+ + 2 H2O <=> L-erythro-4-Hydroxyglutamate + NADPH + H+ (R04445, EC 1.2.1.88). Catalysed by RHH-type transcriptional regulator, proline utilization regulon repressor / proline dehydrogenase / delta 1-pyrroline-5-carboxylate dehydrogenase: putA.
- L-erythro-4-Hydroxyglutamate <=> L-4-Hydroxyglutamate semialdehyde. L-erythro-4-Hydroxyglutamate + NADH + H+ <=> L-4-Hydroxyglutamate semialdehyde + NAD+ + H2O (R05051, EC 1.2.1.88). Catalysed by RHH-type transcriptional regulator, proline utilization regulon repressor / proline dehydrogenase / delta 1-pyrroline-5-carboxylate dehydrogenase: putA.
- Pyruvate <=> Acetyl-CoA. Pyruvate + CoA + NAD+ <=> Acetyl-CoA + CO2 + NADH + H+ (R00209, EC 1.2.1.104). Catalysed by pyruvate dehydrogenase E1 component: aceE (ACHEXL_06235); dihydrolipoyl dehydrogenase: lpdA.
- Phosphoenolpyruvate <=> Pyruvate. Nucleoside triphosphate + Pyruvate <=> NDP + Phosphoenolpyruvate (R02320, EC 2.7.1.40). Catalysed by pyruvate kinase: pyk.
- 2-Oxoglutarate <=> Succinyl-CoA. 2-Oxoglutarate + CoA + NAD+ <=> Succinyl-CoA + CO2 + NADH + H+ (R08549, EC 1.2.1.105). Catalysed by dihydrolipoyl dehydrogenase: lpdA; 2-oxoglutarate dehydrogenase E2 component (dihydrolipoamide succinyltransferase): odhB.
- Itaconate <=> Itaconyl-CoA. ATP + Itaconate + CoA <=> ADP + Orthophosphate + Itaconyl-CoA (R02404, EC 6.2.1.5). Catalysed by succinyl-CoA synthetase alpha subunit: sucD; succinyl-CoA synthetase beta subunit: sucC.
- GDP <=> GTP. GTP + Pyruvate <=> GDP + Phosphoenolpyruvate (R00430, EC 2.7.1.40). Catalysed by pyruvate kinase: pyk.
- Tetrahydrofolate <=> 10-Formyltetrahydrofolate. 10-Formyltetrahydrofolate + H2O <=> Formate + Tetrahydrofolate (R00944, EC 3.5.1.10). Catalysed by formyltetrahydrofolate deformylase: purU (ACHEXL_12200).
- dATP <=> dADP. dATP + Pyruvate <=> dADP + Phosphoenolpyruvate (R01138, EC 2.7.1.40). Catalysed by pyruvate kinase: pyk.
- dCTP <=> dUTP. dCTP + H2O <=> dUTP + Ammonia (R02325, EC 3.5.4.13). Catalysed by dCTP deaminase: dcd (ACHEXL_02965).
- dUDP <=> dUMP. ATP + dUMP <=> ADP + dUDP (R02098, EC 2.7.4.9). Catalysed by dTMP kinase: tmk.
- Menaquinone <=> Menaquinol. Menaquinone + H+ + NADH <=> Menaquinol + NAD+ (R02964, EC 1.6.5.2). Catalysed by NAD(P)H dehydrogenase (quinone): wrbA (ACHEXL_06100).
- (Indol-3-yl)acetamide <=> 3-Indoleacetonitrile. (Indol-3-yl)acetamide <=> 3-Indoleacetonitrile + H2O (R04020, EC 4.2.1.84). Catalysed by nitrile hydratase subunit alpha: nthA (ACHEXL_00095).
- Nicotinate D-ribonucleotide <=> Nicotinate. Nicotinate D-ribonucleotide + Diphosphate + ADP + Orthophosphate <=> Nicotinate + 5-Phospho-alpha-D-ribose 1-diphosphate + ATP + H2O + H+ (R01724, EC 6.3.4.21). Catalysed by nicotinate phosphoribosyltransferase: pncB (ACHEXL_05675).
- NAD+ <=> NADP+. NADPH + NAD+ + H+ <=> NADP+ + NADH + H+ (R13176, EC 7.1.1.1). Catalysed by proton-translocating NAD(P)+ transhydrogenase subunit beta: pntB (ACHEXL_00360).
- dGDP <=> dGTP. dGTP + Pyruvate <=> dGDP + Phosphoenolpyruvate (R01858, EC 2.7.1.40). Catalysed by pyruvate kinase: pyk.
- Pyridoxal phosphate <=> Pyridoxamine phosphate. Pyridoxamine phosphate + H2O + Oxygen <=> Pyridoxal phosphate + Ammonia + Hydrogen peroxide (R00277, EC 1.4.3.5). Catalysed by pyridoxamine 5'-phosphate oxidase: pdxH.
- O-Phospho-L-serine <=> L-Cysteine. O-Phospho-L-serine + Hydrogen sulfide <=> L-Cysteine + Orthophosphate (R07274, EC 2.5.1.47). Catalysed by cysteine synthase: cysK.
- Urea <=> HCO3-. Urea + 2 H2O <=> HCO3- + 2 Ammonia (R13420, EC 3.5.1.5). Catalysed by urease subunit alpha: ureC (ACHEXL_02705).
- O-Acetyl-L-serine <=> S-Sulfo-L-cysteine. O-Acetyl-L-serine + Thiosulfate <=> S-Sulfo-L-cysteine + Acetate (R03132, EC 2.5.1.144). Catalysed by S-sulfo-L-cysteine synthase (O-acetyl-L-serine-dependent): cysM (ACHEXL_09930).
- 5-Oxoproline <=> L-Glutamate. ATP + 5-Oxoproline + 2 H2O <=> ADP + Orthophosphate + L-Glutamate (R00251, EC 3.5.2.9). Catalysed by 5-oxoprolinase (ATP-hydrolysing): ACHEXL_03175.
- L-Glutamate 5-semialdehyde <=> L-Glutamate. L-Glutamate 5-semialdehyde + NAD+ + H2O <=> L-Glutamate + NADH + H+ (R00245, EC 1.2.1.88). Catalysed by RHH-type transcriptional regulator, proline utilization regulon repressor / proline dehydrogenase / delta 1-pyrroline-5-carboxylate dehydrogenase: putA.
- Glutathione disulfide <=> Glutathione. 2 Glutathione + NADP+ <=> Glutathione disulfide + NADPH + H+ (R00115, EC 1.8.1.7). Catalysed by glutathione reductase (NADPH): gorA (ACHEXL_13060).
- ITP <=> IDP. ATP + IDP <=> ADP + ITP (R00722, EC 2.7.4.6). Catalysed by nucleoside-diphosphate kinase: ndk.
- Acyl-[acyl-carrier protein] <=> trans-2,3-Dehydroacyl-[acyl-carrier protein]. Acyl-[acyl-carrier protein] + NADP+ <=> trans-2,3-Dehydroacyl-[acyl-carrier protein] + NADPH + H+ (R01404, EC 1.3.1.10). Catalysed by enoyl-[acyl-carrier protein] reductase I: fabI.
- Pyridoxal <=> Pyridoxamine. Pyridoxamine + H2O + Oxygen <=> Pyridoxal + Ammonia + Hydrogen peroxide (R01710, EC 1.4.3.5). Catalysed by pyridoxamine 5'-phosphate oxidase: pdxH.
- Pyridoxal <=> Pyridoxine. Pyridoxine + Oxygen <=> Pyridoxal + Hydrogen peroxide (R01711, EC 1.4.3.5). Catalysed by pyridoxamine 5'-phosphate oxidase: pdxH.
- Carbamate <=> Carbamoyl phosphate. ATP + Carbamate <=> ADP + Carbamoyl phosphate (R01395, EC 6.3.5.5). Catalysed by carbamoyl-phosphate synthase large subunit: carB.
- Phylloquinone <=> Phylloquinol. Phylloquinone + NADH + H+ <=> Phylloquinol + NAD+ (R03816, EC 1.6.5.2). Catalysed by NAD(P)H dehydrogenase (quinone): wrbA.
- Glutaminyl-tRNA <=> L-Glutamyl-tRNA(Gln). Glutaminyl-tRNA + L-Glutamate + Orthophosphate + ADP <=> L-Glutamyl-tRNA(Gln) + L-Glutamine + ATP + H2O (R03905, EC 6.3.5.7). Catalysed by aspartyl-tRNA(Asn)/glutamyl-tRNA(Gln) amidotransferase subunit B: gatB (ACHEXL_12165).
- (S)-2-Aminobutanoate <=> gamma-L-Glutamyl-L-2-aminobutyrate. ATP + L-Glutamate + (S)-2-Aminobutanoate <=> ADP + Orthophosphate + gamma-L-Glutamyl-L-2-aminobutyrate (R10993, EC 6.3.2.2). Catalysed by glutamate---cysteine ligase: gshA.
- Acyl-[acyl-carrier protein] + Malonyl-[acyl-carrier protein] <=> 3-Oxoacyl-[acyl-carrier protein] + CO2 + Acyl-carrier protein (R02768, EC 2.3.1.179). Catalysed by 3-oxoacyl-[acyl-carrier-protein] synthase II: fabF.

## Other genes on the map
- atpE (ACHEXL_12540): F-type H+-transporting ATPase subunit c [K02110]
- atpA (ACHEXL_12525): F-type H+/Na+-transporting ATPase subunit alpha [K02111; EC 7.1.2.2, 7.2.2.1]
- atpD (ACHEXL_12515): F-type H+/Na+-transporting ATPase subunit beta [K02112; EC 7.1.2.2, 7.2.2.1]
- ctaD (ACHEXL_10320): cytochrome c oxidase subunit I [K02274; EC 7.1.1.9]

## Modules complete in this genome
- De novo purine biosynthesis, PRPP + glutamine => IMP (M00048)
- Adenine ribonucleotide biosynthesis, IMP => ADP,ATP (M00049)
- NADH:quinone oxidoreductase, prokaryotes (M00144)
- Citrate cycle, first carbon oxidation, oxaloacetate => 2-oxoglutarate (M00010)
- Cytochrome c oxidase, prokaryotes (M00155)
- Assimilatory nitrate reduction, nitrate => ammonia (M00531)
- Isoleucine biosynthesis, threonine => 2-oxobutanoate => isoleucine (M00570)
- F-type ATPase, prokaryotes and chloroplasts (M00157)
- Proline degradation, proline => glutamate (M00970)
- UDP-GlcNAc biosynthesis, prokaryotes, Fru-6P => UDP-GlcNAc (M00909)
- UDP-MurNAc biosynthesis, Fru-6P => UDP-MurNAc (M00995)
